Transport, extracellular in Mus musculus (part 13 of 34)
Subsystem of Mus musculus (SchroederLabWSU/ecMMU1868-TPS), a genome-scale metabolic model of Mus musculus. It holds 6163 reactions and 291 genes.

reaction | equation | compartment | EC | gene rule | PMID
r2314: Resistance-Nodulation-Cell Division (RND) TCDB:2.A.60.1.2 | Reduced Glutathione [cytoplasm] + Bicarbonate [cytoplasm] + Leukotriene D4 [extracellular] => Reduced Glutathione [extracellular] + Bicarbonate [extracellular] + Leukotriene D4 [cytoplasm] | several | - | Slco2a1 | -
r2329_REV: Resistance-Nodulation-Cell Division (RND) TCDB:2.A.60.1.2 (reversible) | Prostaglandin-E3 [cytoplasm] + Reduced Glutathione [extracellular] + Bicarbonate [extracellular] => Prostaglandin-E3 [extracellular] + Reduced Glutathione [cytoplasm] + Bicarbonate [cytoplasm] | several | - | Slco2a1 | -
C06439t_REV: Transport of Prostaglandin E3, Lactate Antiport (reversible) | Prostaglandin-E3 [extracellular] + (S)-Lactate [cytoplasm] => Prostaglandin-E3 [cytoplasm] + (S)-Lactate [extracellular] | several | - | - | -
C06439t: Transport of Prostaglandin E3, Lactate Antiport | Prostaglandin-E3 [cytoplasm] + (S)-Lactate [extracellular] => Prostaglandin-E3 [extracellular] + (S)-Lactate [cytoplasm] | several | - | - | -
r2287: Resistance-Nodulation-Cell Division (RND) TCDB:2.A.60.1.5 | Glutathionyl-Leuc4 [cytoplasm] + Prostaglandin-E3 [extracellular] + Bicarbonate [cytoplasm] => Glutathionyl-Leuc4 [extracellular] + Prostaglandin-E3 [cytoplasm] + Bicarbonate [extracellular] | several | - | Slco2b1 | -
r2364_REV_EXP_1: Organic anion transporter 5 Utilized transport (reversible) | Prostaglandin-E3 [cytoplasm] => Prostaglandin-E3 [extracellular] | several | - | Slc22a27 | -
r2288: Resistance-Nodulation-Cell Division (RND) TCDB:2.A.60.1.5 | 1-(S-Glutathionyl)-2,4-Dinitrobenzene [cytoplasm] + Prostaglandin-E3 [extracellular] + Bicarbonate [cytoplasm] => 1-(S-Glutathionyl)-2,4-Dinitrobenzene [extracellular] + Prostaglandin-E3 [cytoplasm] + Bicarbonate [extracellular] | several | - | Slco2b1 | -
r2364_REV_EXP_2: Organic anion transporter 5 Utilized transport (reversible) | Prostaglandin-E3 [cytoplasm] => Prostaglandin-E3 [extracellular] | several | - | Slc22a19 | -
r2289: Resistance-Nodulation-Cell Division (RND) TCDB:2.A.60.1.5 | S-Glutathionyl-Ethacrynic-Acid [cytoplasm] + Prostaglandin-E3 [extracellular] + Bicarbonate [cytoplasm] => S-Glutathionyl-Ethacrynic-Acid [extracellular] + Prostaglandin-E3 [cytoplasm] + Bicarbonate [extracellular] | several | - | Slco2b1 | -
r2364_REV_EXP_3: Organic anion transporter 5 Utilized transport (reversible) | Prostaglandin-E3 [cytoplasm] => Prostaglandin-E3 [extracellular] | several | - | Slc22a26 | -
r2329: Resistance-Nodulation-Cell Division (RND) TCDB:2.A.60.1.2 | Prostaglandin-E3 [extracellular] + Reduced Glutathione [cytoplasm] + Bicarbonate [cytoplasm] => Prostaglandin-E3 [cytoplasm] + Reduced Glutathione [extracellular] + Bicarbonate [extracellular] | several | - | Slco2a1 | -
r2364_REV_EXP_4: Organic anion transporter 5 Utilized transport (reversible) | Prostaglandin-E3 [cytoplasm] => Prostaglandin-E3 [extracellular] | several | - | Slc22a29 | -
r2364_EXP_1: Organic anion transporter 5 Utilized transport | Prostaglandin-E3 [extracellular] => Prostaglandin-E3 [cytoplasm] | several | - | Slc22a27 | -
r2364_REV_EXP_5: Organic anion transporter 5 Utilized transport (reversible) | Prostaglandin-E3 [cytoplasm] => Prostaglandin-E3 [extracellular] | several | - | Slc22a30 | -
r2364_EXP_2: Organic anion transporter 5 Utilized transport | Prostaglandin-E3 [extracellular] => Prostaglandin-E3 [cytoplasm] | several | - | Slc22a19 | -
r2364_REV_EXP_6: Organic anion transporter 5 Utilized transport (reversible) | Prostaglandin-E3 [cytoplasm] => Prostaglandin-E3 [extracellular] | several | - | Slc22a28 | -
r2364_EXP_3: Organic anion transporter 5 Utilized transport | Prostaglandin-E3 [extracellular] => Prostaglandin-E3 [cytoplasm] | several | - | Slc22a26 | -
r2364_EXP_4: Organic anion transporter 5 Utilized transport | Prostaglandin-E3 [extracellular] => Prostaglandin-E3 [cytoplasm] | several | - | Slc22a29 | -
r2364_EXP_5: Organic anion transporter 5 Utilized transport | Prostaglandin-E3 [extracellular] => Prostaglandin-E3 [cytoplasm] | several | - | Slc22a30 | -
r2364_EXP_6: Organic anion transporter 5 Utilized transport | Prostaglandin-E3 [extracellular] => Prostaglandin-E3 [cytoplasm] | several | - | Slc22a28 | -
r2330_REV: Resistance-Nodulation-Cell Division (RND) TCDB:2.A.60.1.2 (reversible) | Prostaglandin-F1Alpha [cytoplasm] + Reduced Glutathione [extracellular] + Bicarbonate [extracellular] => Prostaglandin-F1Alpha [extracellular] + Reduced Glutathione [cytoplasm] + Bicarbonate [cytoplasm] | several | - | Slco2a1 | -
r2290: Resistance-Nodulation-Cell Division (RND) TCDB:2.A.60.1.5 | Glutathionyl-Leuc4 [cytoplasm] + Prostaglandin-F1Alpha [extracellular] + Bicarbonate [cytoplasm] => Glutathionyl-Leuc4 [extracellular] + Prostaglandin-F1Alpha [cytoplasm] + Bicarbonate [extracellular] | several | - | Slco2b1 | -
r2365_REV_EXP_1: Organic anion transporter 5 Utilized transport (reversible) | Prostaglandin-F1Alpha [cytoplasm] => Prostaglandin-F1Alpha [extracellular] | several | - | Slc22a27 | -
r2291: Resistance-Nodulation-Cell Division (RND) TCDB:2.A.60.1.5 | 1-(S-Glutathionyl)-2,4-Dinitrobenzene [cytoplasm] + Prostaglandin-F1Alpha [extracellular] + Bicarbonate [cytoplasm] => 1-(S-Glutathionyl)-2,4-Dinitrobenzene [extracellular] + Prostaglandin-F1Alpha [cytoplasm] + Bicarbonate [extracellular] | several | - | Slco2b1 | -
r2365_REV_EXP_2: Organic anion transporter 5 Utilized transport (reversible) | Prostaglandin-F1Alpha [cytoplasm] => Prostaglandin-F1Alpha [extracellular] | several | - | Slc22a19 | -
r2292: Resistance-Nodulation-Cell Division (RND) TCDB:2.A.60.1.5 | S-Glutathionyl-Ethacrynic-Acid [cytoplasm] + Prostaglandin-F1Alpha [extracellular] + Bicarbonate [cytoplasm] => S-Glutathionyl-Ethacrynic-Acid [extracellular] + Prostaglandin-F1Alpha [cytoplasm] + Bicarbonate [extracellular] | several | - | Slco2b1 | -
r2365_REV_EXP_3: Organic anion transporter 5 Utilized transport (reversible) | Prostaglandin-F1Alpha [cytoplasm] => Prostaglandin-F1Alpha [extracellular] | several | - | Slc22a26 | -
r2330: Resistance-Nodulation-Cell Division (RND) TCDB:2.A.60.1.2 | Prostaglandin-F1Alpha [extracellular] + Reduced Glutathione [cytoplasm] + Bicarbonate [cytoplasm] => Prostaglandin-F1Alpha [cytoplasm] + Reduced Glutathione [extracellular] + Bicarbonate [extracellular] | several | - | Slco2a1 | -
r2365_REV_EXP_4: Organic anion transporter 5 Utilized transport (reversible) | Prostaglandin-F1Alpha [cytoplasm] => Prostaglandin-F1Alpha [extracellular] | several | - | Slc22a29 | -
r2365_EXP_1: Organic anion transporter 5 Utilized transport | Prostaglandin-F1Alpha [extracellular] => Prostaglandin-F1Alpha [cytoplasm] | several | - | Slc22a27 | -
r2365_REV_EXP_5: Organic anion transporter 5 Utilized transport (reversible) | Prostaglandin-F1Alpha [cytoplasm] => Prostaglandin-F1Alpha [extracellular] | several | - | Slc22a30 | -
r2365_EXP_2: Organic anion transporter 5 Utilized transport | Prostaglandin-F1Alpha [extracellular] => Prostaglandin-F1Alpha [cytoplasm] | several | - | Slc22a19 | -
r2365_REV_EXP_6: Organic anion transporter 5 Utilized transport (reversible) | Prostaglandin-F1Alpha [cytoplasm] => Prostaglandin-F1Alpha [extracellular] | several | - | Slc22a28 | -
r2365_EXP_3: Organic anion transporter 5 Utilized transport | Prostaglandin-F1Alpha [extracellular] => Prostaglandin-F1Alpha [cytoplasm] | several | - | Slc22a26 | -
r2365_EXP_4: Organic anion transporter 5 Utilized transport | Prostaglandin-F1Alpha [extracellular] => Prostaglandin-F1Alpha [cytoplasm] | several | - | Slc22a29 | -
r2365_EXP_5: Organic anion transporter 5 Utilized transport | Prostaglandin-F1Alpha [extracellular] => Prostaglandin-F1Alpha [cytoplasm] | several | - | Slc22a30 | -
r2365_EXP_6: Organic anion transporter 5 Utilized transport | Prostaglandin-F1Alpha [extracellular] => Prostaglandin-F1Alpha [cytoplasm] | several | - | Slc22a28 | -
r2331_REV: Resistance-Nodulation-Cell Division (RND) TCDB:2.A.60.1.2 (reversible) | Reduced Glutathione [extracellular] + Bicarbonate [extracellular] + Prostaglandin F2Alpha [cytoplasm] => Reduced Glutathione [cytoplasm] + Bicarbonate [cytoplasm] + Prostaglandin F2Alpha [extracellular] | several | - | Slco2a1 | -
r2315: Resistance-Nodulation-Cell Division (RND) TCDB:2.A.60.1.2 | Reduced Glutathione [cytoplasm] + Bicarbonate [cytoplasm] + W-Hydroxyl Arachidonic Acid [extracellular] => Reduced Glutathione [extracellular] + Bicarbonate [extracellular] + W-Hydroxyl Arachidonic Acid [cytoplasm] | several | - | Slco2a1 | -
r2332_REV: Resistance-Nodulation-Cell Division (RND) TCDB:2.A.60.1.2 (reversible) | Prostaglandin-F2Beta [cytoplasm] + Reduced Glutathione [extracellular] + Bicarbonate [extracellular] => Prostaglandin-F2Beta [extracellular] + Reduced Glutathione [cytoplasm] + Bicarbonate [cytoplasm] | several | - | Slco2a1 | -
r2296: Resistance-Nodulation-Cell Division (RND) TCDB:2.A.60.1.5 | Glutathionyl-Leuc4 [cytoplasm] + Prostaglandin-F2Beta [extracellular] + Bicarbonate [cytoplasm] => Glutathionyl-Leuc4 [extracellular] + Prostaglandin-F2Beta [cytoplasm] + Bicarbonate [extracellular] | several | - | Slco2b1 | -
r2366_REV_EXP_1: Organic anion transporter 5 Utilized transport (reversible) | Prostaglandin-F2Beta [cytoplasm] => Prostaglandin-F2Beta [extracellular] | several | - | Slc22a27 | -
r2297: Resistance-Nodulation-Cell Division (RND) TCDB:2.A.60.1.5 | 1-(S-Glutathionyl)-2,4-Dinitrobenzene [cytoplasm] + Prostaglandin-F2Beta [extracellular] + Bicarbonate [cytoplasm] => 1-(S-Glutathionyl)-2,4-Dinitrobenzene [extracellular] + Prostaglandin-F2Beta [cytoplasm] + Bicarbonate [extracellular] | several | - | Slco2b1 | -
r2366_REV_EXP_2: Organic anion transporter 5 Utilized transport (reversible) | Prostaglandin-F2Beta [cytoplasm] => Prostaglandin-F2Beta [extracellular] | several | - | Slc22a19 | -
r2298: Resistance-Nodulation-Cell Division (RND) TCDB:2.A.60.1.5 | S-Glutathionyl-Ethacrynic-Acid [cytoplasm] + Prostaglandin-F2Beta [extracellular] + Bicarbonate [cytoplasm] => S-Glutathionyl-Ethacrynic-Acid [extracellular] + Prostaglandin-F2Beta [cytoplasm] + Bicarbonate [extracellular] | several | - | Slco2b1 | -
r2366_REV_EXP_3: Organic anion transporter 5 Utilized transport (reversible) | Prostaglandin-F2Beta [cytoplasm] => Prostaglandin-F2Beta [extracellular] | several | - | Slc22a26 | -
r2332: Resistance-Nodulation-Cell Division (RND) TCDB:2.A.60.1.2 | Prostaglandin-F2Beta [extracellular] + Reduced Glutathione [cytoplasm] + Bicarbonate [cytoplasm] => Prostaglandin-F2Beta [cytoplasm] + Reduced Glutathione [extracellular] + Bicarbonate [extracellular] | several | - | Slco2a1 | -
r2366_REV_EXP_4: Organic anion transporter 5 Utilized transport (reversible) | Prostaglandin-F2Beta [cytoplasm] => Prostaglandin-F2Beta [extracellular] | several | - | Slc22a29 | -
r2366_EXP_1: Organic anion transporter 5 Utilized transport | Prostaglandin-F2Beta [extracellular] => Prostaglandin-F2Beta [cytoplasm] | several | - | Slc22a27 | -
r2366_REV_EXP_5: Organic anion transporter 5 Utilized transport (reversible) | Prostaglandin-F2Beta [cytoplasm] => Prostaglandin-F2Beta [extracellular] | several | - | Slc22a30 | -
r2366_EXP_2: Organic anion transporter 5 Utilized transport | Prostaglandin-F2Beta [extracellular] => Prostaglandin-F2Beta [cytoplasm] | several | - | Slc22a19 | -
r2366_REV_EXP_6: Organic anion transporter 5 Utilized transport (reversible) | Prostaglandin-F2Beta [cytoplasm] => Prostaglandin-F2Beta [extracellular] | several | - | Slc22a28 | -
r2366_EXP_3: Organic anion transporter 5 Utilized transport | Prostaglandin-F2Beta [extracellular] => Prostaglandin-F2Beta [cytoplasm] | several | - | Slc22a26 | -
r2366_EXP_4: Organic anion transporter 5 Utilized transport | Prostaglandin-F2Beta [extracellular] => Prostaglandin-F2Beta [cytoplasm] | several | - | Slc22a29 | -
r2366_EXP_5: Organic anion transporter 5 Utilized transport | Prostaglandin-F2Beta [extracellular] => Prostaglandin-F2Beta [cytoplasm] | several | - | Slc22a30 | -
r2366_EXP_6: Organic anion transporter 5 Utilized transport | Prostaglandin-F2Beta [extracellular] => Prostaglandin-F2Beta [cytoplasm] | several | - | Slc22a28 | -
r2333_REV: Resistance-Nodulation-Cell Division (RND) TCDB:2.A.60.1.2 (reversible) | Prostaglandin-G2 [cytoplasm] + Reduced Glutathione [extracellular] + Bicarbonate [extracellular] => Prostaglandin-G2 [extracellular] + Reduced Glutathione [cytoplasm] + Bicarbonate [cytoplasm] | several | - | Slco2a1 | -
r2299: Resistance-Nodulation-Cell Division (RND) TCDB:2.A.60.1.5 | Glutathionyl-Leuc4 [cytoplasm] + Prostaglandin-G2 [extracellular] + Bicarbonate [cytoplasm] => Glutathionyl-Leuc4 [extracellular] + Prostaglandin-G2 [cytoplasm] + Bicarbonate [extracellular] | several | - | Slco2b1 | -
r2367_REV_EXP_1: Organic anion transporter 5 Utilized transport (reversible) | Prostaglandin-G2 [cytoplasm] => Prostaglandin-G2 [extracellular] | several | - | Slc22a27 | -
r2300: Resistance-Nodulation-Cell Division (RND) TCDB:2.A.60.1.5 | 1-(S-Glutathionyl)-2,4-Dinitrobenzene [cytoplasm] + Prostaglandin-G2 [extracellular] + Bicarbonate [cytoplasm] => 1-(S-Glutathionyl)-2,4-Dinitrobenzene [extracellular] + Prostaglandin-G2 [cytoplasm] + Bicarbonate [extracellular] | several | - | Slco2b1 | -
r2367_REV_EXP_2: Organic anion transporter 5 Utilized transport (reversible) | Prostaglandin-G2 [cytoplasm] => Prostaglandin-G2 [extracellular] | several | - | Slc22a19 | -
r2301: Resistance-Nodulation-Cell Division (RND) TCDB:2.A.60.1.5 | S-Glutathionyl-Ethacrynic-Acid [cytoplasm] + Prostaglandin-G2 [extracellular] + Bicarbonate [cytoplasm] => S-Glutathionyl-Ethacrynic-Acid [extracellular] + Prostaglandin-G2 [cytoplasm] + Bicarbonate [extracellular] | several | - | Slco2b1 | -
r2367_REV_EXP_3: Organic anion transporter 5 Utilized transport (reversible) | Prostaglandin-G2 [cytoplasm] => Prostaglandin-G2 [extracellular] | several | - | Slc22a26 | -
r2333: Resistance-Nodulation-Cell Division (RND) TCDB:2.A.60.1.2 | Prostaglandin-G2 [extracellular] + Reduced Glutathione [cytoplasm] + Bicarbonate [cytoplasm] => Prostaglandin-G2 [cytoplasm] + Reduced Glutathione [extracellular] + Bicarbonate [extracellular] | several | - | Slco2a1 | -
r2367_REV_EXP_4: Organic anion transporter 5 Utilized transport (reversible) | Prostaglandin-G2 [cytoplasm] => Prostaglandin-G2 [extracellular] | several | - | Slc22a29 | -
r2367_EXP_1: Organic anion transporter 5 Utilized transport | Prostaglandin-G2 [extracellular] => Prostaglandin-G2 [cytoplasm] | several | - | Slc22a27 | -
r2367_REV_EXP_5: Organic anion transporter 5 Utilized transport (reversible) | Prostaglandin-G2 [cytoplasm] => Prostaglandin-G2 [extracellular] | several | - | Slc22a30 | -
r2367_EXP_2: Organic anion transporter 5 Utilized transport | Prostaglandin-G2 [extracellular] => Prostaglandin-G2 [cytoplasm] | several | - | Slc22a19 | -
r2367_REV_EXP_6: Organic anion transporter 5 Utilized transport (reversible) | Prostaglandin-G2 [cytoplasm] => Prostaglandin-G2 [extracellular] | several | - | Slc22a28 | -
r2367_EXP_3: Organic anion transporter 5 Utilized transport | Prostaglandin-G2 [extracellular] => Prostaglandin-G2 [cytoplasm] | several | - | Slc22a26 | -
r2367_EXP_4: Organic anion transporter 5 Utilized transport | Prostaglandin-G2 [extracellular] => Prostaglandin-G2 [cytoplasm] | several | - | Slc22a29 | -
r2367_EXP_5: Organic anion transporter 5 Utilized transport | Prostaglandin-G2 [extracellular] => Prostaglandin-G2 [cytoplasm] | several | - | Slc22a30 | -
r2367_EXP_6: Organic anion transporter 5 Utilized transport | Prostaglandin-G2 [extracellular] => Prostaglandin-G2 [cytoplasm] | several | - | Slc22a28 | -
r2334_REV: Resistance-Nodulation-Cell Division (RND) TCDB:2.A.60.1.2 (reversible) | Reduced Glutathione [extracellular] + Bicarbonate [extracellular] + Prostaglandin H2 [cytoplasm] => Reduced Glutathione [cytoplasm] + Bicarbonate [cytoplasm] + Prostaglandin H2 [extracellular] | several | - | Slco2a1 | -
r2316: Resistance-Nodulation-Cell Division (RND) TCDB:2.A.60.1.2 | Reduced Glutathione [cytoplasm] + Bicarbonate [cytoplasm] + Leukotriene A4 [extracellular] => Reduced Glutathione [extracellular] + Bicarbonate [extracellular] + Leukotriene A4 [cytoplasm] | several | - | Slco2a1 | -
r2335_REV: Resistance-Nodulation-Cell Division (RND) TCDB:2.A.60.1.2 (reversible) | Reduced Glutathione [extracellular] + Bicarbonate [extracellular] + Prostaglandin I2 [cytoplasm] => Reduced Glutathione [cytoplasm] + Bicarbonate [cytoplasm] + Prostaglandin I2 [extracellular] | several | - | Slco2a1 | -
r2317: Resistance-Nodulation-Cell Division (RND) TCDB:2.A.60.1.2 | Reduced Glutathione [cytoplasm] + Bicarbonate [cytoplasm] + Leukotriene B4 [extracellular] => Reduced Glutathione [extracellular] + Bicarbonate [extracellular] + Leukotriene B4 [cytoplasm] | several | - | Slco2a1 | -
LEUKTRB4t_REV_EXP_1: Leukotriene B4 transmembrane (homo sapiens) transport (reversible) | Leukotriene B4 [cytoplasm] => Leukotriene B4 [extracellular] | several | - | Slc22a27 | -
LEUKTRB4t_EXP_1: Leukotriene B4 transmembrane (homo sapiens) transport | Leukotriene B4 [extracellular] => Leukotriene B4 [cytoplasm] | several | - | Slc22a27 | -
LEUKTRB4t_REV_EXP_2: Leukotriene B4 transmembrane (homo sapiens) transport (reversible) | Leukotriene B4 [cytoplasm] => Leukotriene B4 [extracellular] | several | - | Slc22a19 | -
LEUKTRB4t_EXP_2: Leukotriene B4 transmembrane (homo sapiens) transport | Leukotriene B4 [extracellular] => Leukotriene B4 [cytoplasm] | several | - | Slc22a19 | -
LEUKTRB4t_REV_EXP_3: Leukotriene B4 transmembrane (homo sapiens) transport (reversible) | Leukotriene B4 [cytoplasm] => Leukotriene B4 [extracellular] | several | - | Slc22a26 | -
LEUKTRB4t_EXP_3: Leukotriene B4 transmembrane (homo sapiens) transport | Leukotriene B4 [extracellular] => Leukotriene B4 [cytoplasm] | several | - | Slc22a26 | -
LEUKTRB4t_REV_EXP_4: Leukotriene B4 transmembrane (homo sapiens) transport (reversible) | Leukotriene B4 [cytoplasm] => Leukotriene B4 [extracellular] | several | - | Slc22a29 | -
LEUKTRB4t_EXP_4: Leukotriene B4 transmembrane (homo sapiens) transport | Leukotriene B4 [extracellular] => Leukotriene B4 [cytoplasm] | several | - | Slc22a29 | -
LEUKTRB4t_REV_EXP_5: Leukotriene B4 transmembrane (homo sapiens) transport (reversible) | Leukotriene B4 [cytoplasm] => Leukotriene B4 [extracellular] | several | - | Slc22a30 | -
LEUKTRB4t_EXP_5: Leukotriene B4 transmembrane (homo sapiens) transport | Leukotriene B4 [extracellular] => Leukotriene B4 [cytoplasm] | several | - | Slc22a30 | -
LEUKTRB4t_REV_EXP_6: Leukotriene B4 transmembrane (homo sapiens) transport (reversible) | Leukotriene B4 [cytoplasm] => Leukotriene B4 [extracellular] | several | - | Slc22a28 | -
LEUKTRB4t_EXP_6: Leukotriene B4 transmembrane (homo sapiens) transport | Leukotriene B4 [extracellular] => Leukotriene B4 [cytoplasm] | several | - | Slc22a28 | -
r2245: Resistance-Nodulation-Cell Division (RND) TCDB:2.A.60.1.5 | Glutathionyl-Leuc4 [cytoplasm] + Bicarbonate [cytoplasm] + Leukotriene B4 [extracellular] => Glutathionyl-Leuc4 [extracellular] + Bicarbonate [extracellular] + Leukotriene B4 [cytoplasm] | several | - | Slco2b1 | -
r2246: Resistance-Nodulation-Cell Division (RND) TCDB:2.A.60.1.5 | 1-(S-Glutathionyl)-2,4-Dinitrobenzene [cytoplasm] + Bicarbonate [cytoplasm] + Leukotriene B4 [extracellular] => 1-(S-Glutathionyl)-2,4-Dinitrobenzene [extracellular] + Bicarbonate [extracellular] + Leukotriene B4 [cytoplasm] | several | - | Slco2b1 | -
r2247: Resistance-Nodulation-Cell Division (RND) TCDB:2.A.60.1.5 | S-Glutathionyl-Ethacrynic-Acid [cytoplasm] + Bicarbonate [cytoplasm] + Leukotriene B4 [extracellular] => S-Glutathionyl-Ethacrynic-Acid [extracellular] + Bicarbonate [extracellular] + Leukotriene B4 [cytoplasm] | several | - | Slco2b1 | -
r2318: Resistance-Nodulation-Cell Division (RND) TCDB:2.A.60.1.2 | Reduced Glutathione [cytoplasm] + Bicarbonate [cytoplasm] + Leukotriene F4 [extracellular] => Reduced Glutathione [extracellular] + Bicarbonate [extracellular] + Leukotriene F4 [cytoplasm] | several | - | Slco2a1 | -
LEUKTRF4t_REV_EXP_1: Leukotriene F4 transport (reversible) | Leukotriene F4 [cytoplasm] => Leukotriene F4 [extracellular] | several | - | Slc22a27 | -
LEUKTRF4t_EXP_1: Leukotriene F4 transport | Leukotriene F4 [extracellular] => Leukotriene F4 [cytoplasm] | several | - | Slc22a27 | -
LEUKTRF4t_REV_EXP_2: Leukotriene F4 transport (reversible) | Leukotriene F4 [cytoplasm] => Leukotriene F4 [extracellular] | several | - | Slc22a19 | -
LEUKTRF4t_EXP_2: Leukotriene F4 transport | Leukotriene F4 [extracellular] => Leukotriene F4 [cytoplasm] | several | - | Slc22a19 | -
LEUKTRF4t_REV_EXP_3: Leukotriene F4 transport (reversible) | Leukotriene F4 [cytoplasm] => Leukotriene F4 [extracellular] | several | - | Slc22a26 | -
LEUKTRF4t_EXP_3: Leukotriene F4 transport | Leukotriene F4 [extracellular] => Leukotriene F4 [cytoplasm] | several | - | Slc22a26 | -
LEUKTRF4t_REV_EXP_4: Leukotriene F4 transport (reversible) | Leukotriene F4 [cytoplasm] => Leukotriene F4 [extracellular] | several | - | Slc22a29 | -
LEUKTRF4t_EXP_4: Leukotriene F4 transport | Leukotriene F4 [extracellular] => Leukotriene F4 [cytoplasm] | several | - | Slc22a29 | -
LEUKTRF4t_REV_EXP_5: Leukotriene F4 transport (reversible) | Leukotriene F4 [cytoplasm] => Leukotriene F4 [extracellular] | several | - | Slc22a30 | -
LEUKTRF4t_EXP_5: Leukotriene F4 transport | Leukotriene F4 [extracellular] => Leukotriene F4 [cytoplasm] | several | - | Slc22a30 | -
LEUKTRF4t_REV_EXP_6: Leukotriene F4 transport (reversible) | Leukotriene F4 [cytoplasm] => Leukotriene F4 [extracellular] | several | - | Slc22a28 | -
LEUKTRF4t_EXP_6: Leukotriene F4 transport | Leukotriene F4 [extracellular] => Leukotriene F4 [cytoplasm] | several | - | Slc22a28 | -
r2251: Resistance-Nodulation-Cell Division (RND) TCDB:2.A.60.1.5 | Glutathionyl-Leuc4 [cytoplasm] + Bicarbonate [cytoplasm] + Leukotriene F4 [extracellular] => Glutathionyl-Leuc4 [extracellular] + Bicarbonate [extracellular] + Leukotriene F4 [cytoplasm] | several | - | Slco2b1 | -
r2252: Resistance-Nodulation-Cell Division (RND) TCDB:2.A.60.1.5 | 1-(S-Glutathionyl)-2,4-Dinitrobenzene [cytoplasm] + Bicarbonate [cytoplasm] + Leukotriene F4 [extracellular] => 1-(S-Glutathionyl)-2,4-Dinitrobenzene [extracellular] + Bicarbonate [extracellular] + Leukotriene F4 [cytoplasm] | several | - | Slco2b1 | -
r2253: Resistance-Nodulation-Cell Division (RND) TCDB:2.A.60.1.5 | S-Glutathionyl-Ethacrynic-Acid [cytoplasm] + Bicarbonate [cytoplasm] + Leukotriene F4 [extracellular] => S-Glutathionyl-Ethacrynic-Acid [extracellular] + Bicarbonate [extracellular] + Leukotriene F4 [cytoplasm] | several | - | Slco2b1 | -
r2320: Resistance-Nodulation-Cell Division (RND) TCDB:2.A.60.1.2 | Prostaglandin-A2 [extracellular] + Reduced Glutathione [cytoplasm] + Bicarbonate [cytoplasm] => Prostaglandin-A2 [cytoplasm] + Reduced Glutathione [extracellular] + Bicarbonate [extracellular] | several | - | Slco2a1 | -
r2355_REV_EXP_2: Organic anion transporter 5 Utilized transport (reversible) | Prostaglandin-A2 [cytoplasm] => Prostaglandin-A2 [extracellular] | several | - | Slc22a19 | -
r2355_EXP_1: Organic anion transporter 5 Utilized transport | Prostaglandin-A2 [extracellular] => Prostaglandin-A2 [cytoplasm] | several | - | Slc22a27 | -
r2355_REV_EXP_3: Organic anion transporter 5 Utilized transport (reversible) | Prostaglandin-A2 [cytoplasm] => Prostaglandin-A2 [extracellular] | several | - | Slc22a26 | -
r2355_EXP_2: Organic anion transporter 5 Utilized transport | Prostaglandin-A2 [extracellular] => Prostaglandin-A2 [cytoplasm] | several | - | Slc22a19 | -
r2355_REV_EXP_4: Organic anion transporter 5 Utilized transport (reversible) | Prostaglandin-A2 [cytoplasm] => Prostaglandin-A2 [extracellular] | several | - | Slc22a29 | -
r2355_EXP_3: Organic anion transporter 5 Utilized transport | Prostaglandin-A2 [extracellular] => Prostaglandin-A2 [cytoplasm] | several | - | Slc22a26 | -
r2355_REV_EXP_5: Organic anion transporter 5 Utilized transport (reversible) | Prostaglandin-A2 [cytoplasm] => Prostaglandin-A2 [extracellular] | several | - | Slc22a30 | -
r2355_EXP_4: Organic anion transporter 5 Utilized transport | Prostaglandin-A2 [extracellular] => Prostaglandin-A2 [cytoplasm] | several | - | Slc22a29 | -
r2355_REV_EXP_6: Organic anion transporter 5 Utilized transport (reversible) | Prostaglandin-A2 [cytoplasm] => Prostaglandin-A2 [extracellular] | several | - | Slc22a28 | -
r2355_EXP_5: Organic anion transporter 5 Utilized transport | Prostaglandin-A2 [extracellular] => Prostaglandin-A2 [cytoplasm] | several | - | Slc22a30 | -
r2355_EXP_6: Organic anion transporter 5 Utilized transport | Prostaglandin-A2 [extracellular] => Prostaglandin-A2 [cytoplasm] | several | - | Slc22a28 | -
r2326: Resistance-Nodulation-Cell Division (RND) TCDB:2.A.60.1.2 | Reduced Glutathione [cytoplasm] + Bicarbonate [cytoplasm] + Prostaglandin D2 [extracellular] => Reduced Glutathione [extracellular] + Bicarbonate [extracellular] + Prostaglandin D2 [cytoplasm] | several | - | Slco2a1 | -
r2361_REV_EXP_1: Organic anion transporter 5 Utilized transport (reversible) | Prostaglandin D2 [cytoplasm] => Prostaglandin D2 [extracellular] | several | - | Slc22a27 | -
r2278: Resistance-Nodulation-Cell Division (RND) TCDB:2.A.60.1.5 | Glutathionyl-Leuc4 [cytoplasm] + Bicarbonate [cytoplasm] + Prostaglandin D2 [extracellular] => Glutathionyl-Leuc4 [extracellular] + Bicarbonate [extracellular] + Prostaglandin D2 [cytoplasm] | several | - | Slco2b1 | -
r2361_REV_EXP_2: Organic anion transporter 5 Utilized transport (reversible) | Prostaglandin D2 [cytoplasm] => Prostaglandin D2 [extracellular] | several | - | Slc22a19 | -
r2279: Resistance-Nodulation-Cell Division (RND) TCDB:2.A.60.1.5 | 1-(S-Glutathionyl)-2,4-Dinitrobenzene [cytoplasm] + Bicarbonate [cytoplasm] + Prostaglandin D2 [extracellular] => 1-(S-Glutathionyl)-2,4-Dinitrobenzene [extracellular] + Bicarbonate [extracellular] + Prostaglandin D2 [cytoplasm] | several | - | Slco2b1 | -
r2361_REV_EXP_3: Organic anion transporter 5 Utilized transport (reversible) | Prostaglandin D2 [cytoplasm] => Prostaglandin D2 [extracellular] | several | - | Slc22a26 | -
r2280: Resistance-Nodulation-Cell Division (RND) TCDB:2.A.60.1.5 | S-Glutathionyl-Ethacrynic-Acid [cytoplasm] + Bicarbonate [cytoplasm] + Prostaglandin D2 [extracellular] => S-Glutathionyl-Ethacrynic-Acid [extracellular] + Bicarbonate [extracellular] + Prostaglandin D2 [cytoplasm] | several | - | Slco2b1 | -
r2361_REV_EXP_4: Organic anion transporter 5 Utilized transport (reversible) | Prostaglandin D2 [cytoplasm] => Prostaglandin D2 [extracellular] | several | - | Slc22a29 | -
r2361_EXP_1: Organic anion transporter 5 Utilized transport | Prostaglandin D2 [extracellular] => Prostaglandin D2 [cytoplasm] | several | - | Slc22a27 | -
r2361_REV_EXP_5: Organic anion transporter 5 Utilized transport (reversible) | Prostaglandin D2 [cytoplasm] => Prostaglandin D2 [extracellular] | several | - | Slc22a30 | -
r2361_EXP_2: Organic anion transporter 5 Utilized transport | Prostaglandin D2 [extracellular] => Prostaglandin D2 [cytoplasm] | several | - | Slc22a19 | -
r2361_REV_EXP_6: Organic anion transporter 5 Utilized transport (reversible) | Prostaglandin D2 [cytoplasm] => Prostaglandin D2 [extracellular] | several | - | Slc22a28 | -
r2361_EXP_3: Organic anion transporter 5 Utilized transport | Prostaglandin D2 [extracellular] => Prostaglandin D2 [cytoplasm] | several | - | Slc22a26 | -
r2361_EXP_4: Organic anion transporter 5 Utilized transport | Prostaglandin D2 [extracellular] => Prostaglandin D2 [cytoplasm] | several | - | Slc22a29 | -
r2361_EXP_5: Organic anion transporter 5 Utilized transport | Prostaglandin D2 [extracellular] => Prostaglandin D2 [cytoplasm] | several | - | Slc22a30 | -
r2361_EXP_6: Organic anion transporter 5 Utilized transport | Prostaglandin D2 [extracellular] => Prostaglandin D2 [cytoplasm] | several | - | Slc22a28 | -
r2328: Resistance-Nodulation-Cell Division (RND) TCDB:2.A.60.1.2 | Reduced Glutathione [cytoplasm] + Bicarbonate [cytoplasm] + Prostaglandin E1 [extracellular] => Reduced Glutathione [extracellular] + Bicarbonate [extracellular] + Prostaglandin E1 [cytoplasm] | several | - | Slco2a1 | -
PROSTGE1t3: Prostaglandine E1 transport (ATP-dependent) | ATP [cytoplasm] + H2O [cytoplasm] + Prostaglandin E1 [cytoplasm] => ADP [cytoplasm] + H+ [cytoplasm] + Orthophosphate [cytoplasm] + Prostaglandin E1 [extracellular] | several | - | Abcc4 | -
r2284: Resistance-Nodulation-Cell Division (RND) TCDB:2.A.60.1.5 | Glutathionyl-Leuc4 [cytoplasm] + Bicarbonate [cytoplasm] + Prostaglandin E1 [extracellular] => Glutathionyl-Leuc4 [extracellular] + Bicarbonate [extracellular] + Prostaglandin E1 [cytoplasm] | several | - | Slco2b1 | -
r2363_REV_EXP_1: Organic anion transporter 5 Utilized transport (reversible) | Prostaglandin E1 [cytoplasm] => Prostaglandin E1 [extracellular] | several | - | Slc22a27 | -
r2285: Resistance-Nodulation-Cell Division (RND) TCDB:2.A.60.1.5 | 1-(S-Glutathionyl)-2,4-Dinitrobenzene [cytoplasm] + Bicarbonate [cytoplasm] + Prostaglandin E1 [extracellular] => 1-(S-Glutathionyl)-2,4-Dinitrobenzene [extracellular] + Bicarbonate [extracellular] + Prostaglandin E1 [cytoplasm] | several | - | Slco2b1 | -
r2363_REV_EXP_2: Organic anion transporter 5 Utilized transport (reversible) | Prostaglandin E1 [cytoplasm] => Prostaglandin E1 [extracellular] | several | - | Slc22a19 | -
r2286: Resistance-Nodulation-Cell Division (RND) TCDB:2.A.60.1.5 | S-Glutathionyl-Ethacrynic-Acid [cytoplasm] + Bicarbonate [cytoplasm] + Prostaglandin E1 [extracellular] => S-Glutathionyl-Ethacrynic-Acid [extracellular] + Bicarbonate [extracellular] + Prostaglandin E1 [cytoplasm] | several | - | Slco2b1 | -
r2363_REV_EXP_3: Organic anion transporter 5 Utilized transport (reversible) | Prostaglandin E1 [cytoplasm] => Prostaglandin E1 [extracellular] | several | - | Slc22a26 | -
r2363_EXP_1: Organic anion transporter 5 Utilized transport | Prostaglandin E1 [extracellular] => Prostaglandin E1 [cytoplasm] | several | - | Slc22a27 | -
r2363_REV_EXP_4: Organic anion transporter 5 Utilized transport (reversible) | Prostaglandin E1 [cytoplasm] => Prostaglandin E1 [extracellular] | several | - | Slc22a29 | -
r2363_EXP_2: Organic anion transporter 5 Utilized transport | Prostaglandin E1 [extracellular] => Prostaglandin E1 [cytoplasm] | several | - | Slc22a19 | -
r2363_REV_EXP_5: Organic anion transporter 5 Utilized transport (reversible) | Prostaglandin E1 [cytoplasm] => Prostaglandin E1 [extracellular] | several | - | Slc22a30 | -
r2363_EXP_3: Organic anion transporter 5 Utilized transport | Prostaglandin E1 [extracellular] => Prostaglandin E1 [cytoplasm] | several | - | Slc22a26 | -
r2363_REV_EXP_6: Organic anion transporter 5 Utilized transport (reversible) | Prostaglandin E1 [cytoplasm] => Prostaglandin E1 [extracellular] | several | - | Slc22a28 | -
r2363_EXP_4: Organic anion transporter 5 Utilized transport | Prostaglandin E1 [extracellular] => Prostaglandin E1 [cytoplasm] | several | - | Slc22a29 | -
r2363_EXP_5: Organic anion transporter 5 Utilized transport | Prostaglandin E1 [extracellular] => Prostaglandin E1 [cytoplasm] | several | - | Slc22a30 | -
r2363_EXP_6: Organic anion transporter 5 Utilized transport | Prostaglandin E1 [extracellular] => Prostaglandin E1 [cytoplasm] | several | - | Slc22a28 | -
r2331: Resistance-Nodulation-Cell Division (RND) TCDB:2.A.60.1.2 | Reduced Glutathione [cytoplasm] + Bicarbonate [cytoplasm] + Prostaglandin F2Alpha [extracellular] => Reduced Glutathione [extracellular] + Bicarbonate [extracellular] + Prostaglandin F2Alpha [cytoplasm] | several | - | Slco2a1 | -
PROSTGF2t_REV_EXP_1: Prostaglandin uniport (reversible) | Prostaglandin F2Alpha [cytoplasm] => Prostaglandin F2Alpha [extracellular] | several | - | Slc22a2 | -
PROSTGF2t_EXP_1: Prostaglandin uniport | Prostaglandin F2Alpha [extracellular] => Prostaglandin F2Alpha [cytoplasm] | several | - | Slc22a2 | -
PROSTGF2t_REV_EXP_2: Prostaglandin uniport (reversible) | Prostaglandin F2Alpha [cytoplasm] => Prostaglandin F2Alpha [extracellular] | several | - | Slc22a1 | -
PROSTGF2t_EXP_2: Prostaglandin uniport | Prostaglandin F2Alpha [extracellular] => Prostaglandin F2Alpha [cytoplasm] | several | - | Slc22a1 | -
r2293: Resistance-Nodulation-Cell Division (RND) TCDB:2.A.60.1.5 | Glutathionyl-Leuc4 [cytoplasm] + Bicarbonate [cytoplasm] + Prostaglandin F2Alpha [extracellular] => Glutathionyl-Leuc4 [extracellular] + Bicarbonate [extracellular] + Prostaglandin F2Alpha [cytoplasm] | several | - | Slco2b1 | -
r2294: Resistance-Nodulation-Cell Division (RND) TCDB:2.A.60.1.5 | 1-(S-Glutathionyl)-2,4-Dinitrobenzene [cytoplasm] + Bicarbonate [cytoplasm] + Prostaglandin F2Alpha [extracellular] => 1-(S-Glutathionyl)-2,4-Dinitrobenzene [extracellular] + Bicarbonate [extracellular] + Prostaglandin F2Alpha [cytoplasm] | several | - | Slco2b1 | -
r2295: Resistance-Nodulation-Cell Division (RND) TCDB:2.A.60.1.5 | S-Glutathionyl-Ethacrynic-Acid [cytoplasm] + Bicarbonate [cytoplasm] + Prostaglandin F2Alpha [extracellular] => S-Glutathionyl-Ethacrynic-Acid [extracellular] + Bicarbonate [extracellular] + Prostaglandin F2Alpha [cytoplasm] | several | - | Slco2b1 | -
r2334: Resistance-Nodulation-Cell Division (RND) TCDB:2.A.60.1.2 | Reduced Glutathione [cytoplasm] + Bicarbonate [cytoplasm] + Prostaglandin H2 [extracellular] => Reduced Glutathione [extracellular] + Bicarbonate [extracellular] + Prostaglandin H2 [cytoplasm] | several | - | Slco2a1 | -
r2368_REV_EXP_1: Organic anion transporter 5 Utilized transport (reversible) | Prostaglandin H2 [cytoplasm] => Prostaglandin H2 [extracellular] | several | - | Slc22a27 | -
r2302: Resistance-Nodulation-Cell Division (RND) TCDB:2.A.60.1.5 | Glutathionyl-Leuc4 [cytoplasm] + Bicarbonate [cytoplasm] + Prostaglandin H2 [extracellular] => Glutathionyl-Leuc4 [extracellular] + Bicarbonate [extracellular] + Prostaglandin H2 [cytoplasm] | several | - | Slco2b1 | -
r2368_REV_EXP_2: Organic anion transporter 5 Utilized transport (reversible) | Prostaglandin H2 [cytoplasm] => Prostaglandin H2 [extracellular] | several | - | Slc22a19 | -
r2303: Resistance-Nodulation-Cell Division (RND) TCDB:2.A.60.1.5 | 1-(S-Glutathionyl)-2,4-Dinitrobenzene [cytoplasm] + Bicarbonate [cytoplasm] + Prostaglandin H2 [extracellular] => 1-(S-Glutathionyl)-2,4-Dinitrobenzene [extracellular] + Bicarbonate [extracellular] + Prostaglandin H2 [cytoplasm] | several | - | Slco2b1 | -
r2368_REV_EXP_3: Organic anion transporter 5 Utilized transport (reversible) | Prostaglandin H2 [cytoplasm] => Prostaglandin H2 [extracellular] | several | - | Slc22a26 | -
r2304: Resistance-Nodulation-Cell Division (RND) TCDB:2.A.60.1.5 | S-Glutathionyl-Ethacrynic-Acid [cytoplasm] + Bicarbonate [cytoplasm] + Prostaglandin H2 [extracellular] => S-Glutathionyl-Ethacrynic-Acid [extracellular] + Bicarbonate [extracellular] + Prostaglandin H2 [cytoplasm] | several | - | Slco2b1 | -
r2368_REV_EXP_4: Organic anion transporter 5 Utilized transport (reversible) | Prostaglandin H2 [cytoplasm] => Prostaglandin H2 [extracellular] | several | - | Slc22a29 | -
r2368_EXP_1: Organic anion transporter 5 Utilized transport | Prostaglandin H2 [extracellular] => Prostaglandin H2 [cytoplasm] | several | - | Slc22a27 | -
r2368_REV_EXP_5: Organic anion transporter 5 Utilized transport (reversible) | Prostaglandin H2 [cytoplasm] => Prostaglandin H2 [extracellular] | several | - | Slc22a30 | -
r2368_EXP_2: Organic anion transporter 5 Utilized transport | Prostaglandin H2 [extracellular] => Prostaglandin H2 [cytoplasm] | several | - | Slc22a19 | -
r2368_REV_EXP_6: Organic anion transporter 5 Utilized transport (reversible) | Prostaglandin H2 [cytoplasm] => Prostaglandin H2 [extracellular] | several | - | Slc22a28 | -
r2368_EXP_3: Organic anion transporter 5 Utilized transport | Prostaglandin H2 [extracellular] => Prostaglandin H2 [cytoplasm] | several | - | Slc22a26 | -
r2368_EXP_4: Organic anion transporter 5 Utilized transport | Prostaglandin H2 [extracellular] => Prostaglandin H2 [cytoplasm] | several | - | Slc22a29 | -
r2368_EXP_5: Organic anion transporter 5 Utilized transport | Prostaglandin H2 [extracellular] => Prostaglandin H2 [cytoplasm] | several | - | Slc22a30 | -
r2368_EXP_6: Organic anion transporter 5 Utilized transport | Prostaglandin H2 [extracellular] => Prostaglandin H2 [cytoplasm] | several | - | Slc22a28 | -
r2335: Resistance-Nodulation-Cell Division (RND) TCDB:2.A.60.1.2 | Reduced Glutathione [cytoplasm] + Bicarbonate [cytoplasm] + Prostaglandin I2 [extracellular] => Reduced Glutathione [extracellular] + Bicarbonate [extracellular] + Prostaglandin I2 [cytoplasm] | several | - | Slco2a1 | -
PROSTGI2c: Formation of Prostaglandin I2 | Prostaglandin I2 => 15-Keto-Prostaglandin F2A | cytoplasm | - | - | -
PROSTGI2c_REV: Formation of Prostaglandin I2 (reversible) | 15-Keto-Prostaglandin F2A => Prostaglandin I2 | cytoplasm | - | - | -
r2369_REV_EXP_1: Organic anion transporter 5 Utilized transport (reversible) | Prostaglandin I2 [cytoplasm] => Prostaglandin I2 [extracellular] | several | - | Slc22a27 | -
r2305: Resistance-Nodulation-Cell Division (RND) TCDB:2.A.60.1.5 | Glutathionyl-Leuc4 [cytoplasm] + Bicarbonate [cytoplasm] + Prostaglandin I2 [extracellular] => Glutathionyl-Leuc4 [extracellular] + Bicarbonate [extracellular] + Prostaglandin I2 [cytoplasm] | several | - | Slco2b1 | -
r2369_REV_EXP_2: Organic anion transporter 5 Utilized transport (reversible) | Prostaglandin I2 [cytoplasm] => Prostaglandin I2 [extracellular] | several | - | Slc22a19 | -
r2306: Resistance-Nodulation-Cell Division (RND) TCDB:2.A.60.1.5 | 1-(S-Glutathionyl)-2,4-Dinitrobenzene [cytoplasm] + Bicarbonate [cytoplasm] + Prostaglandin I2 [extracellular] => 1-(S-Glutathionyl)-2,4-Dinitrobenzene [extracellular] + Bicarbonate [extracellular] + Prostaglandin I2 [cytoplasm] | several | - | Slco2b1 | -